AGORA 1.03 Gemella sanguinis M325: Pyruvate metabolism
Organism: Gemella sanguinis M325
15 reactions and 14 genes.

- acetate + ATP ⇌ Acetyl phosphate + ADP in the cytosol. acetate kinase (EC 2.7.2.1, 2.7.2.15), encoded by g.2335.peg.200.
- Acetyl-CoA + hydrogenphosphate ⇌ Acetyl phosphate + Coenzyme A in the cytosol. phosphotransacetylase (EC 2.3.1.8), encoded by g.2335.peg.743.
- D-Glyceraldehyde + proton + Nicotinamide adenine dinucleotide - reduced ⇌ Glycerol + Nicotinamide adenine dinucleotide in the cytosol. alcohol dehydrogenase (glycerol) (EC 1.1.1.21, 1.1.1.72), encoded by g.2335.peg.1462 or g.2335.peg.1357.
- Water + (R)-S-lactoylglutathionate(1-) → Reduced glutathione + proton + (R)-lactate in the cytosol. Hydroxyacylglutathione Hydrolase (EC 3.1.2.6), encoded by g.2335.peg.752.
- 2 Ferricytochrome c + (R)-lactate → 2 Ferrocytochrome C + 2 proton + pyruvate in the cytosol. D-Lactate dehydrogenase irreversible, encoded by g.2335.peg.611 or g.2335.peg.1476.
- (R)-lactate + Nicotinamide adenine dinucleotide ⇌ proton + Nicotinamide adenine dinucleotide - reduced + pyruvate in the cytosol. D-Lactate Dehydrogenase (EC 1.1.1.28), encoded by ((g.2335.peg.611 or g.2335.peg.1476)) or ((g.2335.peg.611 or g.2335.peg.1476)).
- Coenzyme A + pyruvate → Acetyl-CoA + Formate in the cytosol. pyruvate formate lyase (EC 2.3.1.54), encoded by ((g.2335.peg.1106)) or ((g.2335.peg.444)).
- acetaldehyde + Coenzyme A + Nicotinamide adenine dinucleotide ⇌ Acetyl-CoA + proton + Nicotinamide adenine dinucleotide - reduced in the cytosol. acetaldehyde dehydrogenase (acetylating) (EC 1.2.1.10), encoded by g.2335.peg.1462 or g.2335.peg.1357.
- (R)-lactate + Ubiquinone-8 → pyruvate + Ubiquinol-8 in the cytosol. D-lactate dehydrogenase, encoded by g.2335.peg.1476 or g.2335.peg.611.
- Water + (S)-lactaldehyde + Nicotinamide adenine dinucleotide → 2 proton + (S)-lactate + Nicotinamide adenine dinucleotide - reduced in the cytosol. Lactaldehyde Dehydrogenase (EC 1.2.1.22), encoded by ((g.2335.peg.1620)) or ((g.2335.peg.1201)).
- (S)-lactate → acetaldehyde + Formate in the cytosol. S lactate acetaldehyde lyase formate forming, irreversible, encoded by g.2335.peg.1598.
- 2 Ferricytochrome c + (S)-lactate → 2 Ferrocytochrome C + 2 proton + pyruvate in the cytosol. L-Lactate dehydrogenase, irreversible, encoded by g.2335.peg.1554.
- (S)-lactate + Ubiquinone-8 → pyruvate + Ubiquinol-8 in the cytosol. L-Lactate dehydrogenase (ubiquinone) (EC 1.1.2.3), encoded by g.2335.peg.1554.
- (S)-lactate + Menaquinone 8 → Menaquinol 8 + pyruvate in the cytosol. L-Lactate dehydrogenase (menaquinone) (EC 1.1.2.3), encoded by g.2335.peg.1554.
- proton + Oxaloacetate + hydrogenphosphate ⇌ carbon dioxide + Water + Phosphoenolpyruvate in the cytosol. phosphoenolpyruvate carboxylase, reversible, encoded by g.2335.peg.24.